Model Exported from COBRA Toolbox (emilpaulitz/PCM): Purine metabolism
Organism: Arabidopsis thaliana
32 reactions and 48 genes.

reaction | equation | compartment | EC | gene rule | PMID
1-(5'-phosphoribosyl)-5-amino-4-(N-succinocarboxamide)-imidazole AMP-lyase | (2S)-2-[5-amino-1-(5-O-phosphonato-beta-D-ribosyl)imidazole-4-carboxamido]succinate -> Fumarate + 5-amino-1-(5-phospho-D-ribosyl)imidazole-4-carboxamide | chloroplast | 4.3.2.2 | - | -
formate:N1-(5-phospho-beta-D-ribosyl)glycinamide ligase (ADP-forming) | Adenosine 5-triphosphate + Formate + 5-phosphoribosylglycineamide -> Adenosine 5-diphosphate + Orthophosphate + H+, proton + 5-phosphoribosyl-formylglycinamide | chloroplast | 6.3.1.21 | GRMZM2G155626_T01.CDS | -
ATP:AMP phosphotransferase | Adenosine 5-triphosphate + Adenosine 5-monophosphate <-> 2 Adenosine 5-diphosphate | chloroplast | 2.7.4.3 | Lj5g3v2133680.1 | -
ATP:IDP phosphotransferase | Adenosine 5-triphosphate + H+, proton + IDP <-> Adenosine 5-diphosphate + ITP | chloroplast | 2.7.4.6 | Lj4g3v1389120.1 or Lj4g3v3003910.1 | -
ATP:GMP phosphotransferase | Adenosine 5-triphosphate + GMP <-> Adenosine 5-diphosphate + Guanosine diphosphate + 2 H+, proton | chloroplast | 2.7.4.8 | AT3G06200 [At3g06200] | -
2'-deoxyadenosine 5'-diphosphate:oxidized-thioredoxin 2'-oxidoreductase | Adenosine 5-diphosphate + Thioredoxin -> H2O, water + dADP + Thioredoxin disulfide | chloroplast | 1.17.4.1 | - | -
5-phosphoribosylamine:diphosphate phospho-alpha-D-ribosyltransferase (glutamate-amidating) | Diphosphate, Pyrophosphate + Glutamate + 5-phospho-beta-D-ribosylaminium <-> H2O, water + Glutamine + 5-Phosphoribosyl 1-pyrophosphate | chloroplast | 2.4.2.14 | Lj0g3v0244049.1 | -
IMP 1,2-hydrolase (decyclizing) | H2O, water + Inosine 5-Monophosphate <-> 5-Formamidoimidazole-4-carboxamide ribotide | chloroplast | 3.5.4.10 | Lj0g3v0249449.1 or Lj0g3v0249449.2 | -
ATP pyrophosphohydrolase | H2O, water + Adenosine 5-triphosphate -> Diphosphate, Pyrophosphate + Adenosine 5-monophosphate + H+, proton | chloroplast | 3.1.4.1, 3.6.1.8, 3.6.1.9 | - | -
AMP:diphosphate phospho-D-ribosyltransferase | Diphosphate, Pyrophosphate + Adenosine 5-monophosphate <-> 5-Phosphoribosyl 1-pyrophosphate + Adenine | chloroplast | 2.4.2.7 | APT1 [At1g27450] | -
adenosine 5'-monophosphate phosphohydrolase | H2O, water + Adenosine 5-monophosphate -> Orthophosphate + Adenosine | chloroplast | 3.1.3.5 | GRMZM2G044819_T01.CDS or GRMZM2G044819_T02.CDS or GRMZM2G044819_T03.CDS | -
ATP:adenosine 5'-phosphotransferase | Adenosine 5-triphosphate + Adenosine -> Adenosine 5-diphosphate + Adenosine 5-monophosphate + H+, proton | chloroplast | 2.7.1.20 | GRMZM2G144245_T01.CDS or GRMZM2G051842_T01.CDS or GRMZM2G171400_T01.CDS or GRMZM2G473104_T01.CDS or GRMZM2G072091_T01.CDS or GRMZM2G121128_T01.CDS or GRMZM2G051842_T02.CDS | -
AMP aminohydrolase | H2O, water + Adenosine 5-monophosphate + H+, proton -> Ammonia + Inosine 5-Monophosphate | chloroplast | 3.5.4.17, 3.5.4.6 | Potri.006G102000 or Potri.016G119300 or Potri.010G034800 | -
IMP_L-Aspartate ligase | Guanosine triphosphate + Aspartate + Inosine 5-Monophosphate -> Orthophosphate + Guanosine diphosphate + 2 H+, proton + adenylo-succinate | chloroplast | 6.3.4.4 | Lj1g3v4287690.1 | -
1-(5-phospho-D-ribosyl)-5-amino-4-imidazolecarboxylate carboxy-lyase | H+, proton + 5-amino-1-(5-phosphonato-D-ribosyl)imidazolium-4-carboxylate <-> CO2, carbon dioxide + 5-Aminoimidazole ribonucleotide | chloroplast | 4.1.1.21 | Lj0g3v0078859.2 | -
ATP:adenylylsulfate 3'-phosphotransferase | Adenosine 5-triphosphate + 3 H+, proton + Adenosine 5-phosphosulfate -> Adenosine 5-diphosphate + 3'-Phosphoadenylyl sulfate | chloroplast | 2.7.1.25 | APK [At2g14750] or APK4 [At5g67520] or AKN2 [At4g39940] | -
ATP:dGDP phosphotransferase | Adenosine 5-triphosphate + H+, proton + dGDP -> Adenosine 5-diphosphate + dGTP | chloroplast | 2.7.4.6 | NDPK3 [At4g11010] or NDPK2 [At5g63310] or AT4G23900 [At4g23900] | -
D-Ribose 1,5-phosphomutase | alpha-D-Ribose 1-phosphate <-> 2 H+, proton + D-Ribose 5-phosphate | chloroplast | 5.4.2.2 | PGM [At5g51820] | -
2'-deoxyguanosine 5'-diphosphate:oxidized-thioredoxin 2'-oxidoreductase | Guanosine diphosphate + 3 H+, proton + Thioredoxin -> H2O, water + dGDP + Thioredoxin disulfide | chloroplast | 1.17.4.1 | - | -
GTP phosphohydrolase | H2O, water + Guanosine triphosphate -> Orthophosphate + Guanosine diphosphate + H+, proton | chloroplast | 3.6.1.5, 3.6.5.1, 3.6.5.2, 3.6.5.3 | OtCpg00250 | -
guanosine-3',5'-bis(diphosphate) 3'-diphosphohydrolase | H2O, water + Guanosine 3',5'-bis(diphosphate) <-> Diphosphate, Pyrophosphate + Guanosine diphosphate + H+, proton | chloroplast | 3.1.7.2 | GRMZM2G086714_T01.CDS or GRMZM2G106931_T01.CDS | -
IMP:NAD+ oxidoreductase | H2O, water + NAD+ + H+, proton + Inosine 5-Monophosphate <-> NADH + Xanthosine 5'-phosphate | chloroplast | 1.1.1.205 | GRMZM2G035042_T01.CDS | -
xanthosine-5'-phosphate:L-glutamine amido-ligase (AMP-forming) | H2O, water + Adenosine 5-triphosphate + Glutamine + Xanthosine 5'-phosphate -> Diphosphate, Pyrophosphate + Adenosine 5-monophosphate + Glutamate + 2 H+, proton + GMP | chloroplast | 6.3.5.2 | GRMZM2G029573_T02.CDS or GRMZM2G029573_T03.CDS or GRMZM2G029573_T04.CDS or GRMZM2G147450_T03.CDS or GRMZM2G147450_T01.CDS or GRMZM2G147450_T02.CDS or GRMZM2G029573_T01.CDS | -
ATP:guanosine 5'-phosphotransferase | Adenosine 5-triphosphate + H+, proton + Guanosine -> Adenosine 5-diphosphate + GMP | chloroplast | 2.7.1.73 | - | -
guanosine 5'-monophosphate phosphohydrolase | H2O, water + GMP -> Orthophosphate + 2 H+, proton + Guanosine | chloroplast | 3.1.3.5 | GRMZM2G044819_T01.CDS or GRMZM2G044819_T02.CDS or GRMZM2G044819_T03.CDS | -
xanthosine-5'-phosphate:ammonia ligase (AMP-forming) | Adenosine 5-triphosphate + Ammonia + Xanthosine 5'-phosphate -> Diphosphate, Pyrophosphate + Adenosine 5-monophosphate + 2 H+, proton + GMP | chloroplast | 6.3.5.2 | - | -
ATP:GDP phosphotransferase | Adenosine 5-triphosphate + Guanosine diphosphate -> Adenosine 5-diphosphate + Guanosine triphosphate | chloroplast | 2.7.4.6 | Lj4g3v1389120.1 or Lj4g3v3003910.1 | -
ATP:GTP 3'-diphosphotransferase | Adenosine 5-triphosphate + Guanosine triphosphate -> Adenosine 5-monophosphate + Guanosine 3'-diphosphate 5'-triphosphate | chloroplast | 2.7.6.5 | RSH3 [At1g54130] or CRSH [At3g17470] or RSH2 [At3g14050] or RSH1 [At4g02260] | -
ADP-ribose ribophosphohydrolase | H2O, water + ADP-ribose -> Adenosine 5-monophosphate + 4 H+, proton + D-Ribose 5-phosphate | chloroplast | 3.6.1.13, 3.6.1.21, 3.6.1.53 | NUDX23 [At2g42070] or NUDX14 [At4g11980] | -
rxn01375 | H2O, water + ADP-ribose -> Adenosine 5-monophosphate + 2 H+, proton + alpha-D-Ribose 1-phosphate | chloroplast | 3.6.1.21 | NUDX14 [At4g11980] | -
N6-(1,2-dicarboxyethyl)AMP AMP-lyase (fumarate-forming) | adenylo-succinate -> Adenosine 5-monophosphate + Fumarate | chloroplast | 4.3.2.2 | - | -
ATP:dADP phosphotransferase | Adenosine 5-triphosphate + dADP -> Adenosine 5-diphosphate + dATP | chloroplast | 2.7.4.6 | Lj4g3v1389120.1 or Lj4g3v3003910.1 | -

Genes: Lj5g3v2133680.1, Lj4g3v1389120.1, Lj4g3v3003910.1, Lj0g3v0244049.1, Lj0g3v0249449.1, Lj0g3v0249449.2, Lj0g3v0078859.2, Lj1g3v4287690.1, APT1, OtCpg00250, RSH3, CRSH, RSH2, RSH1, APK, APK4, AKN2, NDPK3, NDPK2, AT4G23900, NUDX23, NUDX14, AT3G06200, PGM, GRMZM2G044819_T01.CDS, GRMZM2G044819_T02.CDS, GRMZM2G044819_T03.CDS, GRMZM2G144245_T01.CDS, GRMZM2G051842_T01.CDS, GRMZM2G171400_T01.CDS, GRMZM2G473104_T01.CDS, GRMZM2G072091_T01.CDS, GRMZM2G121128_T01.CDS, GRMZM2G051842_T02.CDS, GRMZM2G086714_T01.CDS, GRMZM2G106931_T01.CDS, GRMZM2G035042_T01.CDS, GRMZM2G029573_T02.CDS, GRMZM2G029573_T03.CDS, GRMZM2G029573_T04.CDS, GRMZM2G147450_T03.CDS, GRMZM2G147450_T01.CDS, GRMZM2G147450_T02.CDS, GRMZM2G029573_T01.CDS, GRMZM2G155626_T01.CDS, Potri.006G102000, Potri.016G119300, Potri.010G034800